One subsystem of AGORA2 Lactococcus garvieae LG9, a genome-scale metabolic model of Lactococcus garvieae LG9, version 2.01: 3 reactions and 5 genes.
Reactions are grouped by the subsystem they have in other AGORA2 strains.

1. NG,NG-Dimethyl-L-arginine dimethylamidohydrolase, EC 3.5.3.18
   NG,NG-Dimethyl-L-arginine + H2O ⇌ L-citrulline + Dimethylamine  (cytoplasm)
   Genes: KS5_RS0107260

2. triphosphoribosyl-dephospho-CoA synthase
   ATP + Dephospho-CoA + H+ ⇌ Adenine + 2-(5-triphosphoribosyl)-3-dephospho-CoA  (cytoplasm)
   Genes: upp [WP_003133406.1] or KS5_RS0108910 or KS5_RS0103300

3. Peptide-methionine thioredoxin-disulfide S-oxidoreductase
   H2O + Peptide-L-methionine + Oxidized thioredoxin ⇌ Peptide-L-methionine (R)-S-oxide + Reduced thioredoxin  (cytoplasm)
   Genes: KS5_RS0104175

Genes: KS5_RS0107260, upp, KS5_RS0108910, KS5_RS0103300, KS5_RS0104175

Subsystem: Others